Lactococcus lactis subsp. lactis Il1403 SEED model (ModelSEED/ProjectNotebooks): n-Phenylalkanoic acid degradation
Organism: Lactococcus lactis subsp. lactis Il1403
8 reactions and 3 genes.

1. Palmitate:CoA ligase (AMP-forming) (rxn00947), EC 6.2.1.3
   ATP + CoA + H+ + Palmitate => PPi + AMP + Palmitoyl-CoA  (cytosol)
   Genes: peg.1828

2. myristoyl-CoA:acetylCoA C-myristoyltransferase (rxn02804), EC 2.3.1.16
   Acetyl-CoA + Myristoyl-CoA <=> CoA + 3-Oxopalmitoyl-CoA  (cytosol)
   Genes: (peg.1613) or (peg.1829)

3. Hexanoyl-CoA:acetyl-CoA C-acyltransferase (rxn03248), EC 2.3.1.16
   Acetyl-CoA + Hexanoyl-CoA <=> CoA + 3-Oxooctanoyl-CoA  (cytosol)
   Genes: (peg.1613) or (peg.1829)

4. Acetyl-CoA:acetyl-CoA C-acetyltransferase (rxn00874), EC 2.3.1.9
   Acetyl-CoA + Butyryl-CoA <=> CoA + 3-Oxohexanoyl-CoA  (cytosol)
   Genes: (peg.1613) or (peg.1829)

5. Decanoyl-CoA:acetyl-CoA C-acyltransferase (rxn03243), EC 2.3.1.16
   Acetyl-CoA + Decanoyl-CoA <=> CoA + 3-Oxododecanoyl-CoA  (cytosol)
   Genes: (peg.1613) or (peg.1829)

6. Lauroyl-CoA:acetyl-CoA C-acyltransferase (rxn06510), EC 2.3.1.16
   Acetyl-CoA + Lauroyl-CoA <=> CoA + 3-Oxotetradecanoyl-CoA  (cytosol)
   Genes: (peg.1613) or (peg.1829)

7. Acetyl-CoA:acetyl-CoA C-acetyltransferase (rxn00178), EC 2.3.1.9
   2 Acetyl-CoA <=> CoA + Acetoacetyl-CoA  (cytosol)
   Genes: (peg.1613) or (peg.1829)

8. Octanoyl-CoA:acetyl-CoA C-acyltransferase (rxn02680), EC 2.3.1.16
   Acetyl-CoA + Octanoyl-CoA <=> CoA + 3-Oxodecanoyl-CoA  (cytosol)
   Genes: (peg.1613) or (peg.1829)

Genes: peg.1828, peg.1613, peg.1829